A. niger genome-scale model (spabinger/memosys): Homoserine biosynthesis
Organism: Saccharomyces cerevisiae
7 reactions.

1. Aspartate kinase (r375), EC 2.7.2.4
   L-Aspartate + ATP -> ADP + 4-Phospho-L-aspartate  (cytoplasm)

2. Aspartic beta semi-aldehyde dehydrogenase, aspartate semialdehyde dehydrogenase (r376), EC 1.2.1.11
   4-Phospho-L-aspartate + NADPH -> L-Aspartate 4-semialdehyde + NADP+ + Orthophosphate  (cytoplasm)

3. Homoserine dehydrogenase I (r377), EC 1.1.1.3
   L-Aspartate 4-semialdehyde + NADH -> L-Homoserine + NAD+  (cytoplasm)

4. Alanine-glyoxylate transaminase (r378), EC 2.6.1.44
   L-Alanine + Glyoxylate <-> Glycine + Pyruvate  (cytoplasm)

5. Aminomethyltransferase (2.1.2.10, 1.4.4.2 and 1.8.1.4 lumped) (r379)
   Glycine + H-protein-lipoyllysine <-> CO2 + H-protein-S-aminomethyldihydrolipoyllysine  (mitochondrion)

6. Glycine hydroxymethyltransferase/serine hydroxymethyltransferase (r380), EC 2.1.2.1
   H-protein-S-aminomethyldihydrolipoyllysine + Tetrahydrofolate <-> protein-dihydrolipoyllysine + 5,10-Methylenetetrahydrofolate + Ammonia  (mitochondrion)

7. Glycine dehydrogenase (decarboxylating) / glycine decarboxylase complex (P-subunit), glycine synthase (P-subunit), glycine cleavage system (P-subunit) (r381), EC 1.4.4.2
   protein-dihydrolipoyllysine + NAD+ <-> H-protein-lipoyllysine + NADH  (mitochondrion)